# Cardiolipin Biosynthesis CL(10:0/12:0/i-14:0/i-18:0) (SMP0176834, PW178526)

Organism: Homo sapiens
Category: Metabolic

## Summary
Cardiolipin (CL) is an important component of the inner mitochondrial membrane where it constitutes about 20% of the total lipid composition. It is essential for the optimal function of numerous enzymes that are involved in mitochondrial energy metabolism (Wikipedia). Cardiolipin biosynthesis occurs mainly in the mitochondria, but there also exists an alternative synthesis route for CDP-diacylglycerol that takes place in the endoplasmic reticulum. This second route may supplement this pathway. All membrane-localized enzymes are coloured dark green in the image. First, dihydroxyacetone phosphate (or glycerone phosphate) from glycolysis is used by the cytosolic enzyme glycerol-3-phosphate dehydrogenase [NAD(+)] to synthesize sn-glycerol 3-phosphate. Second, the mitochondrial outer membrane enzyme glycerol-3-phosphate acyltransferase esterifies an acyl-group to the sn-1 position of sn-glycerol 3-phosphate to form 1-acyl-sn-glycerol 3-phosphate (lysophosphatidic acid or LPA). Third, the enzyme 1-acyl-sn-glycerol-3-phosphate acyltransferase converts LPA into phosphatidic acid (PA or 1,2-diacyl-sn-glycerol 3-phosphate) by esterifying an acyl-group to the sn-2 position of the glycerol backbone. PA is then transferred to the inner mitochondrial membrane to continue cardiolipin synthesis. Fourth, magnesium-dependent phosphatidate cytidylyltransferase catalyzes the conversion of PA into CDP-diacylglycerol. Fifth, CDP-diacylglycerol--glycerol-3-phosphate 3-phosphatidyltransferase synthesizes phosphatidylglycerophosphate (PGP). Sixth, phosphatidylglycerophosphatase and protein-tyrosine phosphatase dephosphorylates PGP to form phosphatidylglycerol (PG). Last, cardiolipin synthase catalyzes the synthesis of cardiolipin by transferring a phosphatidyl group from a second CDP-diacylglycerol to PG. It requires a divalent metal cation cofactor.

## Reactions among these elements
1. Dihydroxyacetone phosphate + NADH => Glycerol 3-phosphate + NAD; catalyst: Glycerol-3-phosphate dehydrogenase [NAD(+)], cytoplasmic (GPD1)
2. Decanoyl-CoA + Glycerol 3-phosphate => Coenzyme A + LysoPA(10:0/0:0); catalyst: Glycerol-3-phosphate acyltransferase (GPAM), glycerol-3-phosphate acyltransferase
3. LysoPA(10:0/0:0) + Lauroyl-CoA => Coenzyme A + PA(10:0/12:0); catalyst: 1-Acyl-sn-glycerol-3-phosphate acyltransferase epsilon

## Proteins
Glycerol-3-phosphate dehydrogenase [NAD(+)], cytoplasmic (GPD1, P21695); 1-Acyl-sn-glycerol-3-phosphate acyltransferase epsilon (AGPAT5, Q9NUQ2); Phosphatidate cytidylyltransferase 2 (CDS2, O95674); CDP-diacylglycerol--glycerol-3-phosphate 3-phosphatidyltransferase, mitochondrial (PGS1, Q32NB8); Phosphatidylglycerophosphatase and protein-tyrosine phosphatase 1 (PTPMT1, Q8WUK0); Cardiolipin synthase (CRLS1, Q9UJA2); Glycerol-3-phosphate acyltransferase

## Genes in the diagram
GPAM

## Metabolites
CDP-DG(10:0/12:0); CDP-DG(i-14:0/i-18:0); Coenzyme A; Cytidine monophosphate; Cytidine triphosphate; Decanoyl-CoA; Dihydroxyacetone phosphate; Glycerol 3-phosphate; Hydrogen Ion; Lauroyl-CoA; LysoPA(10:0/0:0); NAD; NADH; PA(10:0/12:0); PG(16:0/16:0); PGP(10:0/12:0); Phosphate; Pyrophosphate; Water

## References
PMID 16678169, PMID 21173190, PMID 22409430, PMID 18238778, PMID 24549054, PMID 7772607, PMID 14702039, PMID 17974005